De Novo Triacylglycerol Biosynthesis TG(22:0/10:0/13:0) (SMP0104726, PW105767)

Organism: Rattus norvegicus
Category: Metabolic

Description
A triglyceride (TG, triacylglycerol, TAG, or triacylglyceride) is an ester derived from glycerol and three fatty acids. Triglycerides are the main constituents of body fat in humans and other animals, as well as vegetable fat. They are also present in the blood to enable the bidirectional transference of adipose fat and blood glucose from the liver, and are a major component of human skin oils (Wikipedia). De novo biosynthesis of triglycerides is also known as the phosphatidic acid pathway, and it is mainly associated with the liver and adipose tissue. All membrane-localized enzymes are coloured dark green in the image. First, dihydroxyacetone phosphate (or glycerone phosphate) from glycolysis is used by the cytosolic enzyme glycerol-3-phosphate dehydrogenase [NAD(+)] to synthesize sn-glycerol 3-phosphate. Second, the mitochondrial outer membrane enzyme glycerol-3-phosphate acyltransferase esterifies an acyl-group to the sn-1 position of sn-glycerol 3-phosphate to form 1-acyl-sn-glycerol 3-phosphate (lysophosphatidic acid or LPA). The next three steps are localized to the endoplasmic reticulum membrane. The enzyme 1-acyl-sn-glycerol-3-phosphate acyltransferase converts LPA into phosphatidic acid (1,2-diacyl-sn-glycerol 3-phosphate) by esterifying an acyl-group to the sn-2 position of the glycerol backbone. Next, magnesium-dependent phosphatidate phosphatase catalyzes the conversion of phosphatidic acid into diacylglycerol. Last, the enzyme diacylglycerol O-acyltransferase synthesizes triacylglycerol from diacylglycerol and a fatty acyl-CoA.

Proteins
Glycerol-3-phosphate dehydrogenase [NAD(+)] (Gpd1l, D3ZAP9); Glycerol-3-phosphate acyltransferase 2, mitochondrial (Gpat2, D3ZI76); 1-acylglycerol-3-phosphate O-acyltransferase 1; Lipin 2; Diacylglycerol O-acyltransferase 1 (Dgat1, Q9ERM3)

Metabolites
Coenzyme A; DG(22:0/10:0/0:0); Decanoyl-CoA; Dihydroxyacetone phosphate; Docosanoyl-CoA; Glycerol 3-phosphate; Hydrogen Ion; LPA(22:0/0:0); NAD; NADH; PA(22:0/10:0); Phosphate; TG(22:0/10:0/13:0); Tridecanoyl-CoA; Water

Steps
1. NADH + Dihydroxyacetone phosphate + Hydrogen Ion => NAD + Glycerol 3-phosphate; enzyme: Glycerol-3-phosphate dehydrogenase [NAD(+)], cytoplasmic (Gpd1l)
2. Docosanoyl-CoA + Glycerol 3-phosphate => Coenzyme A + LPA(22:0/0:0); enzyme: Glycerol-3-phosphate acyltransferase 2, mitochondrial (Gpat2)
3. Transport: LPA(22:0/0:0) [Mitochondrial Outer Membrane] => LPA(22:0/0:0) [Endoplasmic Reticulum Membrane]
4. Decanoyl-CoA + LPA(22:0/0:0) => Coenzyme A + PA(22:0/10:0); enzyme: 1-acylglycerol-3-phosphate O-acyltransferase 1
5. Water + PA(22:0/10:0) => DG(22:0/10:0/0:0) + Phosphate; enzyme: Lipin 2
6. DG(22:0/10:0/0:0) + Tridecanoyl-CoA => Coenzyme A + TG(22:0/10:0/13:0); enzyme: Diacylglycerol O-acyltransferase (Dgat1)

Linked pathways
Glycolysis via Dihydroxyacetone phosphate